One subsystem of filtered-Reactions.tbl (DriesClose/Validation-PaRMMoSaHN), a genome-scale metabolic model of an organism or community that the file does not name: 11 reactions and 2 genes.

reaction | equation | compartment | EC | gene rule | PMID
D-Ribulose-5-phosphate 3-epimerase | D-Ribulose5-phosphate <=> D-Xylulose5-phosphate | cytosol | 5.1.3.1 | NOEMGP_01975 | -
D-Fructose 6-phosphate:D-glyceraldehyde-3-phosphate glycolaldehyde transferase | D-fructose-6-phosphate + Glyceraldehyde3-phosphate <=> D-Xylulose5-phosphate + D-Erythrose4-phosphate | cytosol | 2.2.1.1 | NOEMGP_13215 | -
Sedoheptulose-7-phosphate:D-glyceraldehyde-3-phosphate glycolaldehyde transferase | Glyceraldehyde3-phosphate + Sedoheptulose7-phosphate <=> ribose-5-phosphate + D-Xylulose5-phosphate | cytosol | 2.2.1.1 | NOEMGP_13215 | -
sedoheptulose-7-phosphate:D-glyceraldehyde-3-phosphate glycolaldehydetransferase | ribose-5-phosphate + Aminofructose 6-phosphate <=> Sedoheptulose7-phosphate + Iminoerythrose 4-phosphate | cytosol | 2.2.1.1 | NOEMGP_13215 | -
D-Sedoheptulose-7-phosphate:thiamin diphosphate glycolaldehydetransferase | TPP + Sedoheptulose7-phosphate <=> ribose-5-phosphate + 2-(1,2-Dihydroxyethyl)-TPP | cytosol | 2.2.1.1 | NOEMGP_13215 | -
D-xylulose-5-phosphate:thiamin diphosphate glycolaldehydetransferase | TPP + D-Xylulose5-phosphate <=> Glyceraldehyde3-phosphate + 2-(1,2-Dihydroxyethyl)-TPP | cytosol | 2.2.1.1 | NOEMGP_13215 | -
Sedoheptulose-7-phosphate:D-glyceraldehyde-3-phosphate glycolaldehyde transferase | Glyceraldehyde3-phosphate + Sedoheptulose7-phosphate <=> D-Xylulose5-phosphate + alpha-D-Ribose 5-phosphate | cytosol | 2.2.1.1 | NOEMGP_13215 | -
beta-D-Fructose 6-phosphate:D-glyceraldehyde-3-phosphate glycolaldehyde transferase | Glyceraldehyde3-phosphate + 6-O-phosphonato-beta-D-fructofuranose <=> D-Xylulose5-phosphate + D-Erythrose4-phosphate | cytosol | 2.2.1.1 | NOEMGP_13215 | -
sedoheptulose-7-phosphate:D-glyceraldehyde-3-phosphate glycolaldehydetransferase | Aminofructose 6-phosphate + alpha-D-Ribose 5-phosphate <=> Sedoheptulose7-phosphate + Iminoerythrose 4-phosphate | cytosol | 2.2.1.1 | NOEMGP_13215 | -
D-Sedoheptulose-7-phosphate:thiamin diphosphate glycolaldehydetransferase | TPP + Sedoheptulose7-phosphate <=> 2-(1,2-Dihydroxyethyl)-TPP + alpha-D-Ribose 5-phosphate | cytosol | 2.2.1.1 | NOEMGP_13215 | -
Ribulose Phosphate 3 Epimerase | L-ribulose-5-phosphate <=> L-Xylulose 5-phosphate | cytosol | 5.1.3.1 | NOEMGP_01975 | -

Subsystem: pentose phosphate pathway (partial)